One subsystem of bin22.mdl (vicru93/Community-scale-metabolic-modelling-in-AD), a genome-scale metabolic model of an organism or community that the file does not name: 36 reactions and 35 genes.
The model file names no subsystems; reactions are grouped by the subsystem or pathway that their identifiers have in BiGG, VMH, KEGG or MetaCyc, so a group may be only a fragment of its pathway.

- (R)-3-Hydroxyoctanoyl-[acyl-carrier protein] ⇌ H2O + (2E)-Octenoyl-[acp] in the cytosol. (3R)-3-Hydroxybutanoyl-[acyl-carrier-protein] hydro-lyase (EC 4.2.1.61, 2.3.1.86, 2.3.1.85, 4.2.1.58, 4.2.1.59), encoded by bin22.fa_assembly.RAST.CDS.1282_mRNA and bin22.fa_assembly.RAST.CDS.1282.
- NADH + H+ + (2E)-Octenoyl-[acp] → NAD + Octanoyl-ACP in the cytosol. Octanoyl-[acyl-carrier protein]:malonyl-CoA C-acyltransferase(decarboxylating, oxoacyl- and enoyl-reducing) (EC 1.3.1.9, 2.3.1.86), encoded by bin22.fa_assembly.RAST.CDS.121 and bin22.fa_assembly.RAST.CDS.1545.
- Octanoyl-ACP + Malonyl-acyl-carrierprotein- → CO2 + 3-oxodecanoyl-acp + ACP in the cytosol. Octanoyl-[acyl-carrier protein]:malonyl-[acyl-carrier-protein] C-acyltransferase (decarboxylating) (EC 2.3.1.41, 2.3.1.179, 2.3.1.86, 2.3.1.180, 2.3.1.85), encoded by (bin22.fa_assembly.RAST.CDS.123_mRNA and bin22.fa_assembly.RAST.CDS.123) or (bin22.fa_assembly.RAST.CDS.1371_mRNA and bin22.fa_assembly.RAST.CDS.1370 and bin22.fa_assembly.RAST.CDS.1371 and bin22.fa_assembly.RAST.CDS.1370_mRNA).
- NADP + (R)-3-Hydroxydecanoyl-[acyl-carrier protein] ⇌ NADPH + H+ + 3-oxodecanoyl-acp in the cytosol. (3R)-3-Hydroxydecanoyl-[acyl-carrier-protein]:NADP+ oxidoreductase (EC 2.3.1.85, 1.1.1.100, 2.3.1.86), encoded by (bin22.fa_assembly.RAST.CDS.193_mRNA and bin22.fa_assembly.RAST.CDS.1974_mRNA and bin22.fa_assembly.RAST.CDS.193 and bin22.fa_assembly.RAST.CDS.1974) or (bin22.fa_assembly.RAST.CDS.1543 and bin22.fa_assembly.RAST.CDS.803).
- CoA + H+ + hexadecanoyl-acp ⇌ Palmitoyl-CoA + ACP in the cytosol. [Acyl-carrier-protein] acetyltransferase, encoded by bin22.fa_assembly.RAST.CDS.120_mRNA and bin22.fa_assembly.RAST.CDS.1544_mRNA and bin22.fa_assembly.RAST.CDS.120 and bin22.fa_assembly.RAST.CDS.1544.
- H+ + Malonyl-CoA + ACP ⇌ CoA + Malonyl-acyl-carrierprotein- in the cytosol. Malonyl-CoA:[acyl-carrier-protein] S-malonyltransferase (EC 2.3.1.85, 2.3.1.39, 2.3.1.86), encoded by bin22.fa_assembly.RAST.CDS.120 and bin22.fa_assembly.RAST.CDS.1546_mRNA and bin22.fa_assembly.RAST.CDS.1546 and bin22.fa_assembly.RAST.CDS.1544_mRNA and bin22.fa_assembly.RAST.CDS.120_mRNA and bin22.fa_assembly.RAST.CDS.1544.
- Butyryl-ACP + Malonyl-acyl-carrierprotein- → CO2 + 3-Oxohexanoyl-[acp] + ACP in the cytosol. butyryl-[acyl-carrier protein]:malonyl-[acyl-carrier-protein] C-acyltransferase (decarboxylating) (EC 2.3.1.41, 2.3.1.179, 2.3.1.86, 2.3.1.180, 2.3.1.85), encoded by (bin22.fa_assembly.RAST.CDS.123_mRNA and bin22.fa_assembly.RAST.CDS.123) or (bin22.fa_assembly.RAST.CDS.1371_mRNA and bin22.fa_assembly.RAST.CDS.1370 and bin22.fa_assembly.RAST.CDS.1371 and bin22.fa_assembly.RAST.CDS.1370_mRNA).
- NADP + D-3-Hydroxyhexanoyl-[acp] ⇌ NADPH + 3-Oxohexanoyl-[acp] in the cytosol. (3R)-3-Hydroxyhexanoyl-[acyl-carrier-protein]:NADP+ oxidoreductase (EC 2.3.1.85, 1.1.1.100, 2.3.1.86), encoded by (bin22.fa_assembly.RAST.CDS.193_mRNA and bin22.fa_assembly.RAST.CDS.1974_mRNA and bin22.fa_assembly.RAST.CDS.193 and bin22.fa_assembly.RAST.CDS.1974) or (bin22.fa_assembly.RAST.CDS.1543 and bin22.fa_assembly.RAST.CDS.803).
- Acetyl-CoA + ACP ⇌ CoA + Acetyl-ACP in the cytosol. acetyl-CoA:[acyl-carrier-protein] S-acetyltransferase (EC 2.3.1.38, 2.3.1.179, 2.3.1.86, 2.3.1.180, 2.3.1.85), encoded by bin22.fa_assembly.RAST.CDS.1546_mRNA and bin22.fa_assembly.RAST.CDS.1546.
- Malonyl-acyl-carrierprotein- + Acetyl-ACP → CO2 + Acetoacetyl-ACP + ACP in the cytosol. Acyl-[acyl-carrier-protein]:malonyl-[acyl-carrier-protein] C-acyltransferase (decarboxylating) (EC 2.3.1.41, 2.3.1.179, 2.3.1.86, 2.3.1.180, 2.3.1.85), encoded by (bin22.fa_assembly.RAST.CDS.123_mRNA and bin22.fa_assembly.RAST.CDS.123) or (bin22.fa_assembly.RAST.CDS.1371_mRNA and bin22.fa_assembly.RAST.CDS.1370 and bin22.fa_assembly.RAST.CDS.1371 and bin22.fa_assembly.RAST.CDS.1370_mRNA).
- NADP + (R)-3-Hydroxybutanoyl-[acyl-carrier protein] ⇌ NADPH + Acetoacetyl-ACP in the cytosol. (3R)-3-Hydroxybutanoyl-[acyl-carrier protein]:NADP+ oxidoreductase (EC 2.3.1.85, 1.1.1.100, 2.3.1.86), encoded by (bin22.fa_assembly.RAST.CDS.193_mRNA and bin22.fa_assembly.RAST.CDS.1974_mRNA and bin22.fa_assembly.RAST.CDS.193 and bin22.fa_assembly.RAST.CDS.1974) or (bin22.fa_assembly.RAST.CDS.1543 and bin22.fa_assembly.RAST.CDS.803).
- H+ + Hexanoyl-ACP + Malonyl-acyl-carrierprotein- → CO2 + 3-oxooctanoyl-acp + ACP in the cytosol. hexanoyl-[acyl-carrier protein]:malonyl-[acyl-carrier-protein] C-acyltransferase (decarboxylating) (EC 2.3.1.41, 2.3.1.179, 2.3.1.86, 2.3.1.180, 2.3.1.85), encoded by (bin22.fa_assembly.RAST.CDS.123_mRNA and bin22.fa_assembly.RAST.CDS.123) or (bin22.fa_assembly.RAST.CDS.1371_mRNA and bin22.fa_assembly.RAST.CDS.1370 and bin22.fa_assembly.RAST.CDS.1371 and bin22.fa_assembly.RAST.CDS.1370_mRNA).
- NADP + (R)-3-Hydroxyoctanoyl-[acyl-carrier protein] ⇌ NADPH + H+ + 3-oxooctanoyl-acp in the cytosol. (3R)-3-Hydroxyoctanoyl-[acyl-carrier-protein]:NADP+ oxidoreductase (EC 2.3.1.85, 1.1.1.100, 2.3.1.86), encoded by (bin22.fa_assembly.RAST.CDS.193_mRNA and bin22.fa_assembly.RAST.CDS.1974_mRNA and bin22.fa_assembly.RAST.CDS.193 and bin22.fa_assembly.RAST.CDS.1974) or (bin22.fa_assembly.RAST.CDS.1543 and bin22.fa_assembly.RAST.CDS.803).
- Acetyl-CoA + Malonyl-acyl-carrierprotein- → CoA + CO2 + Acetoacetyl-ACP in the cytosol. FabH (EC 2.3.1.180), encoded by bin22.fa_assembly.RAST.CDS.123.
- Decanoyl-ACP + Malonyl-acyl-carrierprotein- → CO2 + 3-oxododecanoyl-acp + ACP in the cytosol. Decanoyl-[acyl-carrier protein]:malonyl-[acyl-carrier-protein] C-acyltransferase (decarboxylating) (EC 2.3.1.41, 2.3.1.179, 2.3.1.86, 2.3.1.180, 2.3.1.85), encoded by (bin22.fa_assembly.RAST.CDS.123_mRNA and bin22.fa_assembly.RAST.CDS.123) or (bin22.fa_assembly.RAST.CDS.1371_mRNA and bin22.fa_assembly.RAST.CDS.1370 and bin22.fa_assembly.RAST.CDS.1371 and bin22.fa_assembly.RAST.CDS.1370_mRNA).
- NADP + D-3-Hydroxydodecanoyl-[acp] ⇌ NADPH + 3-oxododecanoyl-acp in the cytosol. (3R)-3-Hydroxydodecanoyl-[acyl-carrier-protein]:NADP+ oxidoreductase (EC 2.3.1.85, 1.1.1.100, 2.3.1.86), encoded by (bin22.fa_assembly.RAST.CDS.193_mRNA and bin22.fa_assembly.RAST.CDS.1974_mRNA and bin22.fa_assembly.RAST.CDS.193 and bin22.fa_assembly.RAST.CDS.1974) or (bin22.fa_assembly.RAST.CDS.1543 and bin22.fa_assembly.RAST.CDS.803).
- Dodecanoyl-ACP + Malonyl-acyl-carrierprotein- → CO2 + 3-oxotetradecanoyl-acp + ACP in the cytosol. dodecanoyl-[acyl-carrier-protein]:malonyl-[acyl-carrier-protein] C-acyltransferase (decarboxylating) (EC 2.3.1.41, 2.3.1.179, 2.3.1.86, 2.3.1.180, 2.3.1.85), encoded by (bin22.fa_assembly.RAST.CDS.123_mRNA and bin22.fa_assembly.RAST.CDS.123) or (bin22.fa_assembly.RAST.CDS.1371_mRNA and bin22.fa_assembly.RAST.CDS.1370 and bin22.fa_assembly.RAST.CDS.1371 and bin22.fa_assembly.RAST.CDS.1370_mRNA).
- NADP + HMA ⇌ NADPH + 3-oxotetradecanoyl-acp in the cytosol. (3R)-3-Hydroxytetradecanoyl-[acyl-carrier-protein]:NADP+ oxidoreductase (EC 2.3.1.85, 1.1.1.100, 2.3.1.86), encoded by (bin22.fa_assembly.RAST.CDS.193_mRNA and bin22.fa_assembly.RAST.CDS.1974_mRNA and bin22.fa_assembly.RAST.CDS.193 and bin22.fa_assembly.RAST.CDS.1974) or (bin22.fa_assembly.RAST.CDS.1543 and bin22.fa_assembly.RAST.CDS.803).
- Myristoyl-ACP + Malonyl-acyl-carrierprotein- → CO2 + 3-oxohexadecanoyl-acp + ACP in the cytosol. Tetradecanoyl-[acyl-carrier protein]:malonyl-[acyl-carrier-protein] C-acyltransferase (decarboxylating) (EC 2.3.1.41, 2.3.1.179, 2.3.1.86, 2.3.1.180, 2.3.1.85), encoded by (bin22.fa_assembly.RAST.CDS.123_mRNA and bin22.fa_assembly.RAST.CDS.123) or (bin22.fa_assembly.RAST.CDS.1371_mRNA and bin22.fa_assembly.RAST.CDS.1370 and bin22.fa_assembly.RAST.CDS.1371 and bin22.fa_assembly.RAST.CDS.1370_mRNA).
- NADP + R-3-hydroxypalmitoyl-acyl-carrierprotein- ⇌ NADPH + 3-oxohexadecanoyl-acp in the cytosol. (3R)-3-Hydroxypalmitoyl-[acyl-carrier-protein]:NADP+ oxidoreductase (EC 2.3.1.85, 1.1.1.100, 2.3.1.86), encoded by (bin22.fa_assembly.RAST.CDS.193_mRNA and bin22.fa_assembly.RAST.CDS.1974_mRNA and bin22.fa_assembly.RAST.CDS.193 and bin22.fa_assembly.RAST.CDS.1974) or (bin22.fa_assembly.RAST.CDS.1543 and bin22.fa_assembly.RAST.CDS.803).
- ATP + H2CO3 + Holo-[carboxylase] → ADP + Phosphate + H+ + Carboxybiotin-carboxyl-carrier protein in the cytosol. biotin-carboxyl-carrier-protein:carbon-dioxide ligase (ADP-forming) (EC 6.3.4.14), encoded by bin22.fa_assembly.RAST.CDS.1283_mRNA and bin22.fa_assembly.RAST.CDS.951 and bin22.fa_assembly.RAST.CDS.1281 and bin22.fa_assembly.RAST.CDS.1281_mRNA and bin22.fa_assembly.RAST.CDS.1283.
- (R)-3-Hydroxybutanoyl-[acyl-carrier protein] ⇌ H2O + But-2-enoyl-[acyl-carrier protein] in the cytosol. (3R)-3-Hydroxybutanoyl-[acyl-carrier-protein] hydro-lyase (EC 4.2.1.58), encoded by bin22.fa_assembly.RAST.CDS.1282_mRNA and bin22.fa_assembly.RAST.CDS.1282.
- NADH + 2 H+ + But-2-enoyl-[acyl-carrier protein] → NAD + Butyryl-ACP in the cytosol. Butyryl-[acyl-carrier protein]:malonyl-CoA C-acyltransferase(decarboxylating, oxoacyl- and enoyl-reducing) (EC 1.3.1.9, 2.3.1.86), encoded by bin22.fa_assembly.RAST.CDS.121 and bin22.fa_assembly.RAST.CDS.1545.
- HMA ⇌ H2O + (2E)-Tetradecenoyl-[acp] in the cytosol. (3R)-3-Hydroxypalmitoyl-[acyl-carrier-protein] hydro-lyase (EC 4.2.1.61, 2.3.1.85, 2.3.1.86, 4.2.1.59), encoded by bin22.fa_assembly.RAST.CDS.1282_mRNA and bin22.fa_assembly.RAST.CDS.1282.
- NADH + 2 H+ + (2E)-Tetradecenoyl-[acp] → NAD + Myristoyl-ACP in the cytosol. Tetradecanoyl-[acyl-carrier protein]:malonyl-CoA C-acyltransferase(decarboxylating, oxoacyl- and enoyl-reducing) (EC 1.3.1.9, 2.3.1.86), encoded by bin22.fa_assembly.RAST.CDS.121 and bin22.fa_assembly.RAST.CDS.1545.
- ATP + CoA + hexadecenoate → PPi + AMP + Hexadecenoyl-CoA in the cytosol. fatty-acid--CoA ligase (hexadecenoate), peroxisomal, encoded by bin22.fa_assembly.RAST.CDS.28_mRNA and bin22.fa_assembly.RAST.CDS.28 and bin22.fa_assembly.RAST.CDS.649_mRNA and bin22.fa_assembly.RAST.CDS.649.
- D-3-Hydroxyhexanoyl-[acp] ⇌ H2O + (2E)-Hexenoyl-[acp] in the cytosol. (3R)-3-Hydroxybutanoyl-[acyl-carrier-protein] hydro-lyase (EC 2.3.1.85, 4.2.1.58, 2.3.1.86, 4.2.1.59), encoded by bin22.fa_assembly.RAST.CDS.1282_mRNA and bin22.fa_assembly.RAST.CDS.1282.
- NADH + H+ + (2E)-Hexenoyl-[acp] → NAD + Hexanoyl-ACP in the cytosol. Hexanoyl-[acyl-carrier protein]:malonyl-CoA C-acyltransferase(decarboxylating, oxoacyl- and enoyl-reducing) (EC 1.3.1.9, 2.3.1.86), encoded by bin22.fa_assembly.RAST.CDS.121 and bin22.fa_assembly.RAST.CDS.1545.
- ATP + CoA + Palmitate → PPi + AMP + H+ + Palmitoyl-CoA in the cytosol. Palmitate:CoA ligase (AMP-forming) (EC 6.2.1.3), encoded by bin22.fa_assembly.RAST.CDS.28_mRNA and bin22.fa_assembly.RAST.CDS.28 and bin22.fa_assembly.RAST.CDS.649_mRNA and bin22.fa_assembly.RAST.CDS.649.
- D-3-Hydroxydodecanoyl-[acp] ⇌ H2O + (2E)-Dodecenoyl-[acp] in the cytosol. (3R)-3-Hydroxybutanoyl-[acyl-carrier-protein] hydro-lyase (EC 4.2.1.61, 2.3.1.86, 4.2.1.60, 2.3.1.85, 4.2.1.58, 4.2.1.59), encoded by bin22.fa_assembly.RAST.CDS.1282_mRNA and bin22.fa_assembly.RAST.CDS.1282.
- NADH + 2 H+ + (2E)-Dodecenoyl-[acp] → NAD + Dodecanoyl-ACP in the cytosol. Dodecanoyl-[acyl-carrier protein]:malonyl-CoA C-acyltransferase(decarboxylating, oxoacyl- and enoyl-reducing) (EC 1.3.1.9, 2.3.1.86), encoded by bin22.fa_assembly.RAST.CDS.121 and bin22.fa_assembly.RAST.CDS.1545.
- ATP + Acetyl-CoA + H2CO3 → ADP + Phosphate + H+ + Malonyl-CoA in the cytosol. Acetyl-CoA:carbon-dioxide ligase (ADP-forming) (EC 6.4.1.2), encoded by (bin22.fa_assembly.RAST.CDS.1285_mRNA and bin22.fa_assembly.RAST.CDS.1285) or (bin22.fa_assembly.RAST.CDS.1284_mRNA and bin22.fa_assembly.RAST.CDS.1284).
- R-3-hydroxypalmitoyl-acyl-carrierprotein- ⇌ H2O + (2E)-Hexadecenoyl-[acp] in the cytosol. (3R)-3-Hydroxypalmitoyl-[acyl-carrier-protein] hydro-lyase (EC 4.2.1.61, 2.3.1.85, 2.3.1.86), encoded by bin22.fa_assembly.RAST.CDS.1282_mRNA and bin22.fa_assembly.RAST.CDS.1282.
- NADH + H+ + (2E)-Hexadecenoyl-[acp] → NAD + hexadecanoyl-acp in the cytosol. Hexadecanoyl-[acyl-carrier protein]:malonyl-CoA C-acyltransferase(decarboxylating, oxoacyl- and enoyl-reducing) (EC 1.3.1.9, 2.3.1.86), encoded by bin22.fa_assembly.RAST.CDS.121 and bin22.fa_assembly.RAST.CDS.1545.
- (R)-3-Hydroxydecanoyl-[acyl-carrier protein] ⇌ H2O + H+ + (2E)-Decenoyl-[acp] in the cytosol. (3R)-3-Hydroxybutanoyl-[acyl-carrier-protein] hydro-lyase (EC 4.2.1.61, 2.3.1.86, 4.2.1.60, 2.3.1.85, 4.2.1.58), encoded by bin22.fa_assembly.RAST.CDS.1282_mRNA and bin22.fa_assembly.RAST.CDS.1282.
- NADH + 2 H+ + (2E)-Decenoyl-[acp] → NAD + Decanoyl-ACP in the cytosol. Decanoyl-[acyl-carrier protein]:malonyl-CoA C-acyltransferase(decarboxylating, oxoacyl- and enoyl-reducing) (EC 1.3.1.9, 2.3.1.86), encoded by bin22.fa_assembly.RAST.CDS.121 and bin22.fa_assembly.RAST.CDS.1545.

Genes: bin22.fa_assembly.RAST.CDS.1282_mRNA, bin22.fa_assembly.RAST.CDS.1282, bin22.fa_assembly.RAST.CDS.123_mRNA, bin22.fa_assembly.RAST.CDS.123, bin22.fa_assembly.RAST.CDS.1371_mRNA, bin22.fa_assembly.RAST.CDS.1370, bin22.fa_assembly.RAST.CDS.1371, bin22.fa_assembly.RAST.CDS.1370_mRNA, bin22.fa_assembly.RAST.CDS.1283_mRNA, bin22.fa_assembly.RAST.CDS.951, bin22.fa_assembly.RAST.CDS.1281, bin22.fa_assembly.RAST.CDS.1281_mRNA, bin22.fa_assembly.RAST.CDS.1283, bin22.fa_assembly.RAST.CDS.121, bin22.fa_assembly.RAST.CDS.1545, bin22.fa_assembly.RAST.CDS.120_mRNA, bin22.fa_assembly.RAST.CDS.1544_mRNA, bin22.fa_assembly.RAST.CDS.120, bin22.fa_assembly.RAST.CDS.1544, bin22.fa_assembly.RAST.CDS.193_mRNA, bin22.fa_assembly.RAST.CDS.1974_mRNA, bin22.fa_assembly.RAST.CDS.193, bin22.fa_assembly.RAST.CDS.1974, bin22.fa_assembly.RAST.CDS.1543, bin22.fa_assembly.RAST.CDS.803, bin22.fa_assembly.RAST.CDS.1546_mRNA, bin22.fa_assembly.RAST.CDS.1546, bin22.fa_assembly.RAST.CDS.28_mRNA, bin22.fa_assembly.RAST.CDS.28, bin22.fa_assembly.RAST.CDS.649_mRNA, bin22.fa_assembly.RAST.CDS.649, bin22.fa_assembly.RAST.CDS.1285_mRNA, bin22.fa_assembly.RAST.CDS.1285, bin22.fa_assembly.RAST.CDS.1284_mRNA, bin22.fa_assembly.RAST.CDS.1284

Subsystem: Fatty acid biosynthesis